One subsystem of . (ModelSEED/MicrobiomeNotebooks), a genome-scale metabolic model of Blautia obeum ATCC 29174: 5 reactions and 4 genes.
The model file names no subsystems; reactions are grouped by the subsystem or pathway that their identifiers have in BiGG, VMH, KEGG or MetaCyc, so a group may be only a fragment of its pathway.

1. L-lysine carboxy-lyase (cadaverine-forming), EC 4.1.1.18
   L-Lysine + H+ → CO2 + Cadaverine  (cytosol)
   Genes: ADFNDI_00080

2. glutarate-semialdehyde:NAD+ oxidoreductase, EC 1.2.1.20
   H2O + NAD + 5-Oxopentanoate → NADH + 2 H+ + Glutarate  (cytosol)
   Genes: ADFNDI_11255

3. Butanoyl-CoA:acetoacetate CoA-transferase, EC 2.8.3.9
   Butyrate + Acetoacetyl-CoA → Butyryl-CoA + Acetoacetate  (cytosol)
   Genes: ADFNDI_12140

4. N6-(L-1,3-Dicarboxypropyl)-L-lysine:NAD+ oxidoreductase, EC 1.5.1.9
   H2O + NAD + Saccharopine ⇌ NADH + L-Glutamate + H+ + 2-Aminoadipate 6-semialdehyde  (cytosol)
   Genes: ADFNDI_15920

5. 6-Amino-2-oxohexanoate cyclation
   2-Oxo-6-aminocaproate → H2O + H+ + delta1-Piperideine-2-carboxylate  (cytosol)

Genes: ADFNDI_00080, ADFNDI_11255, ADFNDI_12140, ADFNDI_15920

Subsystem: Lysine degradation